Purine catabolism in Helicobacter pylori Hp A 9
Subsystem of AGORA2 Helicobacter pylori Hp A 9, a genome-scale metabolic model of Helicobacter pylori Hp A 9, version 2.01. It holds 10 reactions and 12 genes.
Reactions are grouped by the subsystem they have in other AGORA2 strains.

1. 5-Hydroxyisourate amidohydrolase (5HISAH)
   5-Hydroxyisourate + H2O <-> 5-Hydroxy-2-oxo-4-ureido-2,5-dihydro-1H-imidazole-5-carboxylate + H+  (cytoplasm)
   Genes: WP_000406732.1 or AYS31_RS01480 or AYS31_RS04860 or WP_000924868.1

2. Purine nucleoside:orthophosphate ribosyltransferase (PNSDOPRT)
   Nebularine + phosphate <-> Purine + alpha-D-Ribose 1-phosphate  (cytoplasm)
   Genes: WP_000922964.1 or WP_000187714.1 or WP_000725382.1

3. Purine-Nucleoside Phosphorylase (Guanosine) (PUNP3), EC 2.4.2.1, 2.4.2.15
   Guanosine + phosphate <-> Guanine + alpha-D-Ribose 1-phosphate  (cytoplasm)
   Genes: AYS31_RS06035 or WP_000187714.1 or WP_000725382.1 or WP_000922964.1 or WP_000404096.1

4. Purine-Nucleoside Phosphorylase (Deoxyguanosine) (PUNP4), EC 2.4.2.1, 2.4.2.4
   Deoxyguanosine + phosphate <-> 2-Deoxy-D-ribose 1-phosphate + Guanine  (cytoplasm)
   Genes: AYS31_RS06035 or WP_000725382.1 or WP_000187714.1 or WP_000922964.1

5. Purine-Nucleoside Phosphorylase (Deoxyadenosine) (PUNP2), EC 2.4.2.1
   2-deoxyadenosine + phosphate <-> 2-Deoxy-D-ribose 1-phosphate + Adenine  (cytoplasm)
   Genes: AYS31_RS06035 or WP_000725382.1 or WP_000187714.1 or WP_000922964.1

6. Purine-Nucleoside Phosphorylase (Deoxyinosine) (PUNP6), EC 2.4.2.1, 2.4.2.4
   Deoxyinosine + phosphate <-> 2-Deoxy-D-ribose 1-phosphate + Hypoxanthine  (cytoplasm)
   Genes: AYS31_RS06035 or WP_000922964.1 or WP_000187714.1 or WP_000725382.1

7. Purine-Nucleoside Phosphorylase (Inosine) (PUNP5), EC 2.4.2.1, 2.4.2.15
   Inosine + phosphate <-> Hypoxanthine + alpha-D-Ribose 1-phosphate  (cytoplasm)
   Genes: AYS31_RS06035 or WP_000922964.1 or WP_000725382.1 or WP_000187714.1 or WP_000404096.1

8. 5-Ureido-4-imidazole carboxylate hydrolase (UICH)
   5-Ureido-4-imidazole carboxylate + H2O + 2 H+ <-> 4-Amino-5-imidazolecarboxylic acid + CO2 + Ammonium  (cytoplasm)
   Genes: WP_000827259.1 or AYS31_RS00400

9. Ureidoglycine aminohydrolase (URDGLYAH), EC 3.5.3.26
   H2O + Ureidoglycine <-> Ammonium + (-)-Ureidoglycolate  (cytoplasm)
   Genes: WP_000827259.1 or AYS31_RS00400

10. Xanthine phosphoribosyltransferase, reversible (XPPTr), EC 2.4.2.22, 2.4.2.8
   Diphosphate + Xanthosine 5-phosphate <-> 5-Phospho-alpha-D-ribose 1-diphosphate + Xanthine  (cytoplasm)
   Genes: AYS31_RS02620